Model Exported from COBRA Toolbox (emilpaulitz/PCM): MetaCyc:1,4-dihydroxy-2-naphthoate biosynthesis II (plants)
Organism: an organism or community that the file does not name
6 reactions and 3 genes.

- 2-Succinylbenzoyl-CoA → H2O, water + 1,4-Dihydroxy-2-naphthoyl-CoA in the chloroplast. 4-(2-carboxyphenyl)-4-oxobutanoyl-CoA dehydratase (cyclizing) (EC 4.1.3.36), no gene assigned. Evidence and GPR from Uniprot or BRENDA
- H2O, water + 1,4-Dihydroxy-2-naphthoyl-CoA ⇌ Coenzyme A + 4 H+, proton + 1,4-Dihydroxy-2-naphthoate in the chloroplast. 1,4-dihydroxy-2-naphthoyl-CoA hydrolase (EC 3.1.2.28), no gene assigned.
- 2 H+, proton + Chorismate ⇌ Isochorismate in the chloroplast. chorismate hydroxymutase (EC 5.4.4.2), encoded by At1g18870 or At1g74710.
- alpha-Ketoglutarate, 2-Oxoglutarate + 2 H+, proton + Isochorismate → CO2, carbon dioxide + 2-Succinyl-5-enolpyruvyl-6-hydroxy-3-cyclohexene-1-carboxylate in the chloroplast. 2-succinyl-5-enolpyruvyl-6-hydroxy-3-cyclohexene-1-carboxylate synthase (EC 2.2.1.9), encoded by At1g68890/At1g68900. Imported from aragem model, gpr from Uniprot
- 2-Succinyl-5-enolpyruvyl-6-hydroxy-3-cyclohexene-1-carboxylate → Pyruvate + H+, proton + (1R,6R)-6-Hydroxy-2-succinylcyclohexa-2,4-diene-1-carboxylate in the chloroplast. 2-succinyl-6-hydroxy-2,4-cyclohexadiene-1-carboxylate synthase (EC 4.2.99.20), encoded by At1g68890/At1g68900. Imported from aragem model, gpr from Uniprot
- (1R,6R)-6-Hydroxy-2-succinylcyclohexa-2,4-diene-1-carboxylate → H2O, water + 2-Succinylbenzoate in the chloroplast. (1R,6R)-6-hydroxy-2-succinylcyclohexa-2,4-diene-1-carboxylate hydrolyase (2-succinylbenzoate-forming) (EC 4.2.1.113), encoded by At1g68890/At1g68900. Imported from aragem model, gpr from Uniprot